Primary bile acid biosynthesis in Microbacterium sp. Leaf347
Subsystem of Microbacterium_sp__Leaf347_SEED_model (roschlec/phdproject), a genome-scale metabolic model of Microbacterium sp. Leaf347. It holds 3 reactions and 4 genes.
The model file names no subsystems; reactions are grouped by the subsystem or pathway that their identifiers have in BiGG, VMH, KEGG or MetaCyc, so a group may be only a fragment of its pathway.

- H2O + Choloyl-CoA ⇌ CoA + 2 H+ + Cholate in the cytosol_0. choloyl-CoA hydrolase (EC 3.1.2.27), encoded by fig|1736347.4.peg.2253.
- NAD + 3alpha,7alpha,12alpha,24-Tetrahydroxy-5beta-cholestanoyl-CoA ⇌ NADH + H+ + 3alpha,7alpha,12alpha-Trihydroxy-5beta-24-oxocholestanoyl-CoA in the cytosol_0. 3alpha 7alpha 12alpha 24 tetrahydroxy 5beta cholestanoyl CoA NAD plus oxidoreductase (EC 1.1.1.35), encoded by fig|1736347.4.peg.2240 or fig|1736347.4.peg.161 or fig|1736347.4.peg.2360.
- NAD + 3alpha,7alpha,24-Trihydroxy-5beta-cholestanoyl-CoA ⇌ NADH + H+ + 3alpha,7alpha-Dihydroxy-5beta-24-oxocholestanoyl-CoA in the cytosol_0. 3alpha 7alpha 24 trihydroxy 5beta cholestanoyl CoA NAD plus oxidoreductase (EC 1.1.1.35), encoded by fig|1736347.4.peg.2240 or fig|1736347.4.peg.161 or fig|1736347.4.peg.2360.

Genes: fig|1736347.4.peg.2253, fig|1736347.4.peg.2240, fig|1736347.4.peg.161, fig|1736347.4.peg.2360